Tyrosine, Tryptophan, and Phenylalanine Metabolism in Streptomyces coelicolor A3(2)
Subsystem of sco_target_model_sco (kaist-sbml/gem), a genome-scale metabolic model of Streptomyces coelicolor A3(2). It holds 28 reactions and 39 genes.

reaction | equation | compartment | EC | gene rule | PMID
DDPA: 3-deoxy-D-arabino-heptulosonate 7-phosphate synthetase | Phosphoenolpyruvate + D-Erythrose 4-phosphate + H2O => 2-Dehydro-3-deoxy-D-arabino-heptonate 7-phosphate + Phosphate | cytoplasm | 2.5.1.54 | SCO2115 or SCO3210 | -
DHQS: 3-dehydroquinate synthase | 2-Dehydro-3-deoxy-D-arabino-heptonate 7-phosphate => 3-Dehydroquinate + Phosphate | cytoplasm | 4.2.3.4 | SCO1494 | -
DHQTi: 3-dehydroquinate dehydratase, irreversible | 3-Dehydroquinate => 3-Dehydroshikimate + H2O | cytoplasm | 4.2.1.10 | SCO1961 | -
SHK3Dr: shikimate dehydrogenase | Nicotinamide adenine dinucleotide phosphate - reduced + 3-Dehydroshikimate + H+ <=> Shikimate + Nicotinamide adenine dinucleotide phosphate | cytoplasm | 1.1.1.25, 1.1.1.282 | SCO1498 | -
SHKK: shikimate kinase | Shikimate + ATP => Shikimate 5-phosphate + H+ + ADP | cytoplasm | 2.7.1.71 | SCO1495 | -
PSCVT: 3-phosphoshikimate 1-carboxyvinyltransferase | Shikimate 5-phosphate + Phosphoenolpyruvate <=> Phosphate + 5-O-(1-Carboxyvinyl)-3-phosphoshikimate | cytoplasm | 2.5.1.19 | SCO6819 or SCO5212 | -
CHORS: chorismate synthase | 5-O-(1-Carboxyvinyl)-3-phosphoshikimate => chorismate + Phosphate | cytoplasm | 4.2.3.5 | SCO1496 | -
ANS: anthranilate synthase | L-Glutamine + chorismate => L-Glutamate + H+ + Pyruvate + Anthranilate | cytoplasm | 4.1.3.27 | (SCO3851 and SCO3213 and SCO1547 and SCO2043 and SCO3214 and SCO7691) or SCO1547 or SCO2043 or SCO3214 or SCO7691 | -
ANPRT: anthranilate phosphoribosyltransferase | 5-Phospho-alpha-D-ribose 1-diphosphate + Anthranilate => Diphosphate + N-(5-Phospho-D-ribosyl)anthranilate | cytoplasm | 2.4.2.18 | SCO2147 or SCO3212 | -
PRAIi: phosphoribosylanthranilate isomerase (irreversible) | N-(5-Phospho-D-ribosyl)anthranilate => 1-(2-Carboxyphenylamino)-1-deoxy-D-ribulose 5-phosphate | cytoplasm | 5.3.1.24 | SCO2050 | -
IGPS: indole-3-glycerol-phosphate synthase | 1-(2-Carboxyphenylamino)-1-deoxy-D-ribulose 5-phosphate + H+ => C'-(3-Indolyl)-glycerol 3-phosphate + H2O + CO2 | cytoplasm | 4.1.1.48 | SCO2039 or SCO3211 | -
TRPS1: tryptophan synthase (indoleglycerol phosphate) | L-Serine + C'-(3-Indolyl)-glycerol 3-phosphate => L-Tryptophan + Glyceraldehyde 3-phosphate + H2O | cytoplasm | 4.2.1.20 | SCO2036 and SCO2037 | -
TRPO2: L-Tryptophan:oxygen 2,3-oxidoreductase (decyclizing) | L-Tryptophan + O2 => L-Formylkynurenine | cytoplasm | 1.13.11.11, 1.13.11.52 | SCO3646 | -
FKYNH: N-Formyl-L-kynurenine amidohydrolase | H2O + L-Formylkynurenine => H+ + L-Kynurenine + Formate | cytoplasm | 3.5.1.9 | SCO3644 | -
KYN: kynureninase | H2O + L-Kynurenine => H+ + Anthranilate + L-Alanine | cytoplasm | 3.7.1.3 | SCO3645 | -
LFORKYNHYD: L-Formylkynurenine hydrolase | H2O + L-Formylkynurenine => N-Formylanthranilate + H+ + L-Alanine | cytoplasm | 3.7.1.3 | SCO3645 | -
FANH: N-Formylanthranilate amidohydrolase | H2O + N-Formylanthranilate => Formate + H+ + Anthranilate | cytoplasm | - | SCO3644 | -
TRPS3: tryptophan synthase (indoleglycerol phosphate) | C'-(3-Indolyl)-glycerol 3-phosphate => Glyceraldehyde 3-phosphate + Indole | cytoplasm | 4.1.2.8, 4.2.1.20 | SCO2036 and SCO2037 | -
TRPS2: tryptophan synthase (indole) | Indole + L-Serine => L-Tryptophan + H2O | cytoplasm | 4.2.1.122, 4.2.1.20 | SCO2036 and SCO2037 | -
PHETA1: phenylalanine transaminase | 2-Oxoglutarate + L-Phenylalanine <=> Phenylpyruvate + L-Glutamate | cytoplasm | 2.6.1.1, 2.6.1.5, 2.6.1.57 | SCO1859 or SCO3944 or SCO2053 or SCO4645 or SCO3658 or SCO5941 | -
TYRTA: tyrosine transaminase | L-Tyrosine + 2-Oxoglutarate <=> L-Glutamate + 3-(4-Hydroxyphenyl)pyruvate | cytoplasm | 2.6.1.1, 2.6.1.5, 2.6.1.57 | SCO1859 or SCO3944 or SCO2053 or SCO4645 or SCO3658 or SCO5941 | -
34HPPOR: 4-Hydroxyphenylpyruvate:oxygen oxidoreductase | 3-(4-Hydroxyphenyl)pyruvate + O2 => CO2 + Homogentisate | cytoplasm | 1.13.11.27 | SCO2927 or SCO3229 | -
HGNTOR: Homogentisate:oxygen 1,2-oxidoreductase (decyclizing) | O2 + Homogentisate => 4-Maleylacetoacetate + H+ | cytoplasm | 1.13.11.5 | SCO1715 | -
CHORM: chorismate mutase | chorismate => Prephenate | cytoplasm | 5.4.99.5 | SCO2019 | -
PPND: prephenate dehydrogenase | Nicotinamide adenine dinucleotide + Prephenate => 3-(4-Hydroxyphenyl)pyruvate + Nicotinamide adenine dinucleotide - reduced + CO2 | cytoplasm | 1.3.1.12 | SCO1761 or SCO3221 | -
PPNDH: prephenate dehydratase | Prephenate + H+ => H2O + CO2 + Phenylpyruvate | cytoplasm | 4.2.1.51, 4.2.1.91 | SCO3962 | -
FUMAC: fumarylacetoacetase | 4-Fumarylacetoacetate + H2O => Fumarate + H+ + Acetoacetate | cytoplasm | 3.7.1.2 | SCO4580 | -
HKYNH: 3-Hydroxy-L-kynurenine hydrolase | 3-Hydroxy-L-kynurenine + H2O => L-Alanine + 3-Hydroxyanthranilate | cytoplasm | 3.7.1.3 | SCO3645 | -